model_glucose_p_ace_ethanol (bioasp/seed2lp): Murein Biosynthesis
Organism: Escherichia coli str. K-12 substr. MG1655
15 reactions and 10 genes.
The model file names no subsystems; reactions are grouped by the subsystem or pathway that their identifiers have in BiGG, VMH, KEGG or MetaCyc, so a group may be only a fragment of its pathway.

1. Murein polymerizing transglycosylase (MPTG)
   2 Undecaprenyl-diphospho-N-acetylmuramoyl-(N-acetylglucosamine)-L-ala-D-glu-meso-2,6-diaminopimeloyl-D-ala-D-ala [cytosol] → 2 H+ [cytosol] + Two linked disacharide pentapeptide murein units (uncrosslinked, middle of chain) [periplasm] + 2 Undecaprenyl diphosphate [cytosol]
   Genes: (mrcA and murJ) or (mrcB and murJ) or (murJ and pbpC)

2. Murein crosslinking transpeptidase 1A:(A2pm->D-ala) (periplasm) (MCTP1App)
   Two linked disacharide pentapeptide murein units (uncrosslinked, middle of chain) → D-Alanine + Two disacharide linked murein units, pentapeptide crosslinked tetrapeptide (A2pm->D-ala) (middle of chain)  (periplasm)
   Genes: ftsI or mrdA or mrcB or mrcA

3. Murein D,D-carboxypeptidase (murein5px4p) (periplasm) (MDDCP1pp), EC 3.4.16.4
   H2O + Two disacharide linked murein units, pentapeptide crosslinked tetrapeptide (A2pm->D-ala) (middle of chain) → D-Alanine + Two disacharide linked murein units, tetrapeptide corsslinked tetrapeptide (A2pm->D-ala) (middle of chain)  (periplasm)
   Genes: dacA or dacB or dacC or dacD

4. Murein L,D-carboxypeptidase (murein5px4p) (periplasm) (MLDCP1App), EC 3.4.17.13
   H2O + Two disacharide linked murein units, pentapeptide crosslinked tetrapeptide (A2pm->D-ala) (middle of chain) → D-Alanyl-D-alanine + Two disacharide linked murein units, tripeptide crosslinked tetrapeptide (A2pm->D-ala) (middle of chain)  (periplasm)

5. Murein crosslinking transpeptidase 1B:(A2pm->A2pm) (periplasm) (MCTP1Bpp)
   Two linked disacharide pentapeptide murein units (uncrosslinked, middle of chain) → D-Alanyl-D-alanine + Two disacharide linked murein units, pentapeptide corsslinked tripeptide (A2pm->A2pm) (middle of chain)  (periplasm)
   Genes: mrcB or mrcA

6. Murein L,D-carboxypeptidase (murein5px3p) (periplasm) (MLDCP3App), EC 3.4.17.13
   H2O + Two disacharide linked murein units, pentapeptide corsslinked tripeptide (A2pm->A2pm) (middle of chain) → D-Alanyl-D-alanine + Two disacharide linked murein units, tripeptide crosslinked tripeptide (A2pm->A2pm) (middle of chain)  (periplasm)

7. Murein D,D-carboxypeptidase (murein5p5p) (periplasm) (MDDCP3pp), EC 3.4.16.4
   H2O + Two linked disacharide pentapeptide murein units (uncrosslinked, middle of chain) → D-Alanine + Two linked disacharide pentapeptide and tetrapeptide murein units (uncrosslinked, middle of chain)  (periplasm)
   Genes: dacA or dacB or dacC or dacD

8. Murein D,D-carboxypeptidase (murein5p4p) (periplasm) (MDDCP4pp), EC 3.4.16.4
   H2O + Two linked disacharide pentapeptide and tetrapeptide murein units (uncrosslinked, middle of chain) → D-Alanine + Two linked disacharide tetrapeptide murein units (uncrosslinked, middle of chain)  (periplasm)
   Genes: dacA or dacB or dacC or dacD

9. Murein L,D-carboxypeptidase (murein4p4p) (periplasm) (MLDCP1Bpp), EC 3.4.17.13
   H2O + Two linked disacharide tetrapeptide murein units (uncrosslinked, middle of chain) → D-Alanine + Two linked disacharide tetrapeptide and tripeptide murein units (uncrosslinked, middle of chain)  (periplasm)

10. Murein L,D-carboxypeptidase (murein4p3p) (periplasm) (MLDCP2Bpp), EC 3.4.17.13
   H2O + Two linked disacharide tetrapeptide and tripeptide murein units (uncrosslinked, middle of chain) → D-Alanine + Two linked disacharide tripeptide murein units (uncrosslinked, middle of chain)  (periplasm)

11. Murein L,D-carboxypeptidase (murein5p5p) (periplasm) (MLDCP2App), EC 3.4.17.13
   H2O + Two linked disacharide pentapeptide murein units (uncrosslinked, middle of chain) → D-Alanyl-D-alanine + Two linked disacharide pentapeptide and tripeptide murein units (uncrosslinked, middle of chain)  (periplasm)

12. Murein D,D-carboxypeptidase (murein5p3p) (periplasm) (MDDCP5pp), EC 3.4.16.4
   H2O + Two linked disacharide pentapeptide and tripeptide murein units (uncrosslinked, middle of chain) → D-Alanine + Two linked disacharide tetrapeptide and tripeptide murein units (uncrosslinked, middle of chain)  (periplasm)
   Genes: dacA or dacB or dacC or dacD

13. Murein polymerizing transglycosylase 2 (three linked units) (MPTG2)
   Two linked disacharide pentapeptide murein units (uncrosslinked, middle of chain) [periplasm] + Undecaprenyl-diphospho-N-acetylmuramoyl-(N-acetylglucosamine)-L-ala-D-glu-meso-2,6-diaminopimeloyl-D-ala-D-ala [cytosol] → H+ [cytosol] + Three linked disacharide pentapeptide murein units (uncrosslinked, middle of chain) [periplasm] + Undecaprenyl diphosphate [cytosol]
   Genes: (mrcA and murJ) or (mrcB and murJ) or (murJ and pbpC)

14. Murein crosslinking transpeptidase 1A:(A2pm->D-ala) (periplasm) (MCTP2App)
   Three linked disacharide pentapeptide murein units (uncrosslinked, middle of chain) → 2 D-Alanine + Three disacharide linked murein units (pentapeptide crosslinked tetrapeptide (A2pm->D-ala) tetrapeptide corsslinked tetrapeptide (A2pm->D-ala)) (middle of chain)  (periplasm)
   Genes: ftsI or mrdA or mrcA or mrcB

15. Murein D,D-carboxypeptidase (murein5px4px4p) (periplasm) (MDDCP2pp), EC 3.4.16.4
   H2O + Three disacharide linked murein units (pentapeptide crosslinked tetrapeptide (A2pm->D-ala) tetrapeptide corsslinked tetrapeptide (A2pm->D-ala)) (middle of chain) → D-Alanine + Three disacharide linked murein units (tetrapeptide crosslinked tetrapeptide (A2pm->D-ala) & tetrapeptide corsslinked tetrapeptide (A2pm->D-ala)) (middle of chain)  (periplasm)
   Genes: dacA or dacB or dacC or dacD

Genes: ftsI, mrdA, mrcB, mrcA, dacA, dacB, dacC, dacD, murJ, pbpC